Methane metabolism in Burkholderia cenocepacia (strain HI2424)
Subsystem of Path2Models BMID000000141155, a genome-scale metabolic model of Burkholderia cenocepacia (strain HI2424). It holds 31 reactions and 89 genes.
The model assigns no subsystems; reactions are grouped by the KEGG pathway of their KEGG reaction, so a group may be only a fragment of its pathway. Arrows are two-way because the pipeline did not curate directions.

reaction | equation | compartment | EC | gene rule | PMID
MNXR2184_i: D-fructose-1,6-bisphosphate D-glyceraldehyde-3-phosphate-lyase (glycerone-phosphate-forming) | D-fructofuranose 1,6-bisphosphate(4-) ⇌ D-glyceraldehyde 3-phosphate + glycerone phosphate | intracellular | 4.1.2.13 | Bcen2424_2626 or MetaCyc_GHR7_4754_MONOMER or MetaCyc_GHR7_5232_MONOMER or MetaCyc_GHR7_2696_MONOMER | -
MNXR1537_i: ATP:glycerone phosphotransferase | H(+) + ADP + glycerone phosphate ⇌ ATP + glycerone | intracellular | 2.7.1.29 | Bcen2424_6157 or MetaCyc_GHR7_6237_MONOMER | -
MNXR39683_i: D-Fructose-1,6-bisphosphate 1-phosphohydrolase | H2O + D-fructofuranose 1,6-bisphosphate(4-) ⇌ beta-D-fructofuranose 6-phosphate(2-) + phosphate | intracellular | 3.1.3.11 | Bcen2424_1014 or MetaCyc_GHR7_1045_MONOMER | -
MNXR39694_i: ATP:D-fructose-6-phosphate 1-phosphotransferase | H(+) + D-fructofuranose 1,6-bisphosphate(4-) + ADP ⇌ ATP + beta-D-fructofuranose 6-phosphate(2-) | intracellular | 2.7.1.11 | Bcen2424_1014 | -
MNXR32268_i: 3-Phosphoserine:2-oxoglutarate aminotransferase | 2-oxoglutarate + O-phospho-L-serine ⇌ 3-phospho-hydroxypyruvate + L-glutamate | intracellular | 2.6.1.52 | Bcen2424_1042 or MetaCyc_GHR7_1073_MONOMER | -
MNXR4184_i: 3-Phospho-D-glycerate:NAD+ 2-oxidoreductase | H(+) + NADH(2-) + 3-phospho-hydroxypyruvate ⇌ 3-phospho-D-glycerate + NAD(+) | intracellular | 1.1.1.95 | Bcen2424_3132 or Bcen2424_4533 or Bcen2424_5397 or MetaCyc_GHR7_1777_MONOMER | -
MNXR4195_i: 2-Phospho-D-glycerate 2,3-phosphomutase | 3-phospho-D-glycerate ⇌ 2-phospho-D-glycerate | intracellular | 5.4.2.1, 5.4.2.4 | Bcen2424_0685 or Bcen2424_2857 or MetaCyc_GHR7_5365_MONOMER or MetaCyc_GHR7_5920_MONOMER or MetaCyc_GHR7_708_MONOMER or MetaCyc_GHR7_2520_MONOMER or MetaCyc_GHR7_2929_MONOMER | -
MNXR1898_i: 2-phospho-D-glycerate hydro-lyase (phosphoenolpyruvate-forming) | H2O + phosphoenolpyruvate ⇌ 2-phospho-D-glycerate | intracellular | 4.2.1.11 | Bcen2424_2107 or MetaCyc_GHR7_2165_MONOMER | -
MNXR2757_i: ATP:(R)-glycerate 2-phosphotransferase | H(+) + 2-phospho-D-glycerate + ADP ⇌ D-glycerate + ATP | intracellular | 2.7.1.165, 2.7.1.31 | MetaCyc_GHR7_1974_MONOMER | -
MNXR2769_i: D-Glycerate:NAD+ 2-oxidoreductase | H(+) + NADH(2-) + 3-hydroxypyruvate ⇌ D-glycerate + NAD(+) | intracellular | 1.1.1.26, 1.1.1.29, 1.1.1.79, 1.1.1.81 | Bcen2424_1690 or Bcen2424_2958 or Bcen2424_6684 | -
MNXR3464_i: (S)-malate:NAD+ oxidoreductase | H(+) + NADH(2-) + oxaloacetate ⇌ NAD(+) + (S)-malate | intracellular | 1.1.1.299, 1.1.1.37, 1.1.1.38 | Bcen2424_3932 or MetaCyc_GHR7_4006_MONOMER | -
MNXR651_i: Formaldehyde:NAD+ oxidoreductase | H2O + formaldehyde + NAD(+) ⇌ 2 H(+) + NADH(2-) + formate | intracellular | 1.2.1.22, 1.2.1.24, 1.2.1.3, 1.2.1.32, 1.2.1.46, 1.5.1.12 | Bcen2424_5090 | -
MNXR2200_i: Formate:NAD+ oxidoreductase | formate + NAD(+) ⇌ NADH(2-) + CO(2) | intracellular | 1.2.1.2 | Bcen2424_1030 or Bcen2424_1031 or Bcen2424_1033 or Bcen2424_3983 or Bcen2424_3984 or Bcen2424_3985 or Bcen2424_3986 or Bcen2424_6431 or MetaCyc_GHR7_6507_MONOMER or MetaCyc_GHR7_4059_MONOMER or MetaCyc_GHR7_4060_MONOMER or MetaCyc_GHR7_1062_MONOMER or MetaCyc_GHR7_4058_MONOMER or MetaCyc_GHR7_4653_MONOMER | -
MNXR4381_i: phosphate:oxaloacetate carboxy-lyase (adding phosphate;phosphoenolpyruvate-forming) | H(+) + oxaloacetate + phosphate ⇌ CO(2) + H2O + phosphoenolpyruvate | intracellular | 4.1.1.31 | Bcen2424_2426 or Bcen2424_4445 | -
MNXR56605_i: pyruvate:ferredoxin 2-oxidoreductase (CoA-acetylating) | H(+) + CO(2) + reduced ferredoxin + acetyl-CoA(4-) ⇌ CoA + oxidized ferredoxin + pyruvate | intracellular | 1.2.7.-, 1.2.7.1 | Bcen2424_1246 or Bcen2424_1510 or Bcen2424_1837 or Bcen2424_1838 or Bcen2424_1839 or Bcen2424_2135 or Bcen2424_2136 or Bcen2424_2137 or Bcen2424_3245 or Bcen2424_3246 or Bcen2424_3247 | -
MNXR4414_i: ATP:pyruvate,water phosphotransferase | H2O + pyruvate + ATP ⇌ 2 H(+) + AMP + phosphoenolpyruvate + phosphate | intracellular | 2.7.9.2 | Bcen2424_2002 or Bcen2424_2627 or MetaCyc_GHR7_2052_MONOMER | -
MNXR6148_i: formate:NADP+ oxidoreductase | formate + NADP(+) ⇌ CO(2) + NADPH | intracellular | 1.2.1.2, 1.2.1.43 | Bcen2424_1030 or Bcen2424_1031 or Bcen2424_1033 or Bcen2424_3983 or Bcen2424_3984 or Bcen2424_3985 or Bcen2424_3986 or Bcen2424_6431 or MetaCyc_GHR7_4059_MONOMER or MetaCyc_GHR7_4060_MONOMER or MetaCyc_GHR7_1062_MONOMER | -
MNXR2062_i: S-(hydroxymethyl)glutathione dehydrogenase | H(+) + NADH(2-) + S-formylglutathionate(1-) ⇌ S-(hydroxymethyl)glutathione(1-) + NAD(+) | intracellular | 1.-.-.-, 1.1.1.284 | Bcen2424_2604 | -
MNXR2064_i: S-(hydroxymethyl)glutathione synthase | formaldehyde + glutathione ⇌ S-(hydroxymethyl)glutathione(1-) | intracellular | 4.4.1.22 | - | -
MNXR640_i: methanol:NAD+ oxidoreductase | H(+) + NADH(2-) + formaldehyde ⇌ methanol + NAD(+) | intracellular | 1.1.1.244 | Bcen2424_0010 or Bcen2424_0726 or Bcen2424_3173 or Bcen2424_3898 or Bcen2424_5199 or Bcen2424_6481 | -
MNXR10335_i: Methanol:oxygen oxidereductase | hydrogen peroxide + formaldehyde ⇌ methanol + dioxygen | intracellular | 1.1.3.13 | Bcen2424_0010 or Bcen2424_0726 or Bcen2424_3173 or Bcen2424_3898 or Bcen2424_5199 or Bcen2424_6481 | -
MNXR14745_i: methanol:ferricytochrome-c oxidoreductase | 2 H(+) + 2 ferrocytochrome c + formaldehyde ⇌ methanol + 2 ferricytochrome c | intracellular | 1.1.2.7 | Bcen2424_0010 or Bcen2424_0726 or Bcen2424_3173 or Bcen2424_3898 or Bcen2424_5199 or Bcen2424_6481 | -
MNXR4826_i: S-Formylglutathione hydrolase | H2O + S-formylglutathionate(1-) ⇌ H(+) + formate + glutathione | intracellular | 3.1.2.12 | Bcen2424_2603 | -
MNXR4486_i: O-phospho-L-serine phosphohydrolase | H2O + O-phospho-L-serine ⇌ L-serine + phosphate | intracellular | 3.1.3.2, 3.1.3.26, 3.1.3.3, 3.1.3.8 | Bcen2424_1778 or MetaCyc_GHR7_1824_MONOMER | -
MNXR2619_i: 5,10-Methylenetetrahydrofolate:glycine hydroxymethyltransferase | (6R)-5,10-methylenetetrahydrofolate + H2O + glycine ⇌ L-serine + (6S)-5,6,7,8-tetrahydrofolate | intracellular | 2.1.2.1 | Bcen2424_0806 or Bcen2424_5085 or Bcen2424_0146 or MetaCyc_GHR7_5160_MONOMER or MetaCyc_GHR7_830_MONOMER | -
MNXR18595_i: 5,10-methylenetetrahydromethanopterin:glycine hydroxymethyltransferase | H2O + glycine + 5,10-methylenetetrahydromethanopterin(3-) ⇌ L-serine + 5,6,7,8-tetrahydromethanopterin(3-) | intracellular | 2.1.2.-, 2.1.2.1 | Bcen2424_0806 or Bcen2424_5085 | -
MNXR5465_i: L-Serine:glyoxylate aminotransferase | L-serine + glyoxylate ⇌ glycine + 3-hydroxypyruvate | intracellular | 2.6.1.45 | Bcen2424_0806 or Bcen2424_5085 | -
MNXR4502_i: acetyl-CoA:phosphate acetyltransferase | CoA + acetyl phosphate(2-) ⇌ acetyl-CoA(4-) + phosphate | intracellular | 2.3.1.8 | Bcen2424_4872 or MetaCyc_GHR7_4946_MONOMER | -
MNXR453_i: Acetate:CoA ligase (AMP-forming) | diphosphate(3-) + AMP + acetyl-CoA(4-) ⇌ CoA + acetate + ATP | intracellular | 6.2.1.1 | Bcen2424_1316 or Bcen2424_2191 or Bcen2424_4962 or Bcen2424_5130 or Bcen2424_6230 or Bcen2424_6401 or MetaCyc_GHR7_5205_MONOMER or MetaCyc_GHR7_2252_MONOMER | -
MNXR390_i: ATP:acetate phosphotransferase | acetyl phosphate(2-) + ADP ⇌ acetate + ATP | intracellular | 2.7.2.1, 2.7.2.15 | Bcen2424_4871 or MetaCyc_GHR7_4945_MONOMER | -
MNXR57492_i: methylamine:amicyanin oxidoreductase (deaminating) | NH4(+) + a reduced amicyanin + formaldehyde ⇌ Amicyanin + H2O + methylammonium | intracellular | 1.4.9.1 | Bcen2424_5059 or Bcen2424_5062 | -